Cholesterol metabolism in Lactobacillus delbrueckii subsp bulgaricus ND02
Subsystem of AGORA2 Lactobacillus delbrueckii subsp bulgaricus ND02, a genome-scale metabolic model of Lactobacillus delbrueckii subsp bulgaricus ND02, version 2.01. It holds 3 reactions and 2 genes.
Reactions are grouped by the subsystem they have in other AGORA2 strains.

1. Dimethylallyltranstransferase (DMATT), EC 2.5.1.1
   Dimethylallyl diphosphate + Isopentenyl diphosphate -> Geranyl diphosphate + Diphosphate  (cytoplasm)
   Genes: unknown genes and LDBND_RS06760 and unknown gene

2. Geranyltranstransferase (GRTT), EC 2.5.1.10
   Geranyl diphosphate + Isopentenyl diphosphate -> Farnesyl diphosphate + Diphosphate  (cytoplasm)
   Genes: unknown genes and LDBND_RS06760 and unknown gene) or LDBND_RS06760

3. Farnesyltranstransferase (Trans, Trans, Cis-Geranylgeranyl Diphosphate-Generating) (FT), EC 2.5.1.-
   Farnesyl diphosphate + Isopentenyl diphosphate -> Diphosphate + trans,trans,cis-Geranylgeranyl diphosphate  (cytoplasm)
   Genes: LDBND_RS06450